Pathway: Cyanoamino acid metabolism - Nostoc sp. UHCC 0926
KEGG pathway nosq00460
Organism: Nostoc sp. UHCC 0926 (Prokaryotes > Bacteria > Cyanobacteriota > Nostoc)
The steps and any description are KEGG's general ones. This genome's genes are matched to them by orthology.
Only part of this genome's gene assignments is listed here.
Class: Metabolism > Metabolism of other amino acids

## Reactions
- 3-Cyano-L-alanine => gamma-Glutamyl-beta-cyanoalanine. 3-Cyano-L-alanine + L-Glutamate <=> gamma-Glutamyl-beta-cyanoalanine + H2O (R03970, EC 2.3.2.2). Catalysed by gamma-glutamyltranspeptidase / glutathione hydrolase: ggt (PQG02_14245).
- 3-Aminopropiononitrile => gamma-Glutamyl-beta-aminopropiononitrile. 3-Aminopropiononitrile + L-Glutamate <=> gamma-Glutamyl-beta-aminopropiononitrile + H2O (R03971, EC 2.3.2.2). Catalysed by gamma-glutamyltranspeptidase / glutathione hydrolase: ggt.
